1308.1128 (emmamglass/ProbioticsAndWomensHealth): Porphyrin and chlorophyll metabolism
Organism: Streptococcus thermophilus
8 reactions and 15 genes.
The model file names no subsystems; reactions are grouped by the subsystem or pathway that their identifiers have in BiGG, VMH, KEGG or MetaCyc, so a group may be only a fragment of its pathway.
The model names genes by KEGG entries, such as bpsa:BBU_1201. These are probably homologs, not this organism's own genes.

1. CobT (rxn38087_c), EC 2.4.2.21
   Dimethylbenzimidazole + Nicotinate ribonucleotide <=> Niacin + alpha-Ribazole 5'-phosphate + H+  (cytosol)
   Genes: bpsa:BBU_1201 or bpl:BURPS1106A_1037

2. alpha-ribazole 5-phosphate phosphatase (rxn03150_c), EC 3.1.3.73
   H2O + alpha-Ribazole 5'-phosphate => alpha-Ribazole + Phosphate  (cytosol)
   Genes: thep:DYI95_010310 or lcz:LCAZH_2021

3. FCLT (rxn30378_c), EC 4.99.1.1
   Protoporphyrin + Fe2+ <=> Heme + 2 H+  (cytosol)
   Genes: stc:str0935 or stc:str0934

4. adenosylcobyric acid synthase (glutamine-hydrolysing) (rxn03540_c), EC 6.3.5.10
   4 L-Glutamine + Adenosyl cobyrinate diamide + 4 H2O + 4 ATP <=> Adenosylcobyric acid + 4 ADP + 4 Phosphate + 4 L-Glutamate + 4 H+  (cytosol)
   Genes: mwo:MWSIV6_1163

5. S-Adenosyl-L-Methionine:Cobalt-Precorrin-5B (C1)-Methyltransferase (rxn07587_c), EC 2.1.1.195
   Cobalt-precorrin 5B + S-Adenosyl-L-methionine <=> Cobalt-precorrin 6 + S-Adenosyl-homocysteine + H+  (cytosol)
   Genes: fpr:FP2_02770 or fpra:CG447_11805 or pth:PTH_0951 or fpa:FPR_29210

6. Coproporphyrinogen-Iii:S-Adenosyl-L-Methionine Oxidoreductase(Decarboxylating) (rxn32318_c), EC 1.3.98.3, 1.3.99.22
   CoproporphyrinogenIII + 2 S-Adenosyl-L-methionine <=> ProtoporphyrinogenIX + 2 5'-Deoxyadenosine + 2 CO2 + 2 L-Methionine  (cytosol)
   Genes: csr:Cspa_c34350 or bwh:A9C19_05950

7. Anaerobic Cobalt Chelatase (rxn37661_c), EC 4.99.1.3
   Co2+ + Sirohydrochlorin <=> Cobalt-precorrin 2 + 2 H+  (cytosol)
   Genes: kal:KALB_1452

8. (S)-4-Amino-5-oxopentanoate 4,5-aminomutase (rxn38136_c), EC 5.4.3.8
   L-Glutamate1-semialdehyde <=> 5-Aminolevulinate  (cytosol)
   Genes: nfa:NFA_14400